One subsystem of Roseibium_suaedae (AuReMe/HoloInteract), a genome-scale metabolic model of Roseibium suaedae: 3 reactions and 3 genes.

- 2-phospho-D-glycerate <-> phosphoenolpyruvate + H2O in the cytosol. phosphopyruvate hydratase, encoded by BUA94_RS14035.
- H+ + phosphoenolpyruvate + ADP -> pyruvate + ATP in the cytosol. pyruvate kinase, encoded by BUA94_RS13200.
- 2-phospho-D-glycerate <-> 3-phospho-D-glycerate in the cytosol. phosphoglycerate mutase, encoded by BUA94_RS00670.

Genes: BUA94_RS14035, BUA94_RS00670, BUA94_RS13200

Subsystem: photosynthetic 3-hydroxybutanoate biosynthesis (engineered)